Histidine metabolism in Escherichia coli str. K-12 substr. MG1655
Subsystem of m9-EX_glyc_e5.0-deletion_crpContext_Model (extrevaro/e-merlin), a genome-scale metabolic model of Escherichia coli str. K-12 substr. MG1655. It holds 10 reactions and 9 genes.
The model file names no subsystems; reactions are grouped by the subsystem or pathway that their identifiers have in BiGG, VMH, KEGG or MetaCyc, so a group may be only a fragment of its pathway.

1. Phosphoribosylpyrophosphate synthetase, EC 2.7.6.1
   ATP C10H12N5O13P3 + Alpha-D-Ribose 5-phosphate ⇌ AMP C10H12N5O7P + H+ + 5-Phospho-alpha-D-ribose 1-diphosphate  (cytosol)
   Genes: prs [b1207]

2. ATP phosphoribosyltransferase, EC 2.4.2.17
   ATP C10H12N5O13P3 + 5-Phospho-alpha-D-ribose 1-diphosphate → Diphosphate + 1-(5-Phosphoribosyl)-ATP  (cytosol)
   Genes: hisG [b2019]

3. Phosphoribosyl-ATP pyrophosphatase, EC 3.6.1.31
   H2O + 1-(5-Phosphoribosyl)-ATP → H+ + Diphosphate + 1-(5-Phosphoribosyl)-AMP  (cytosol)
   Genes: hisI [b2026]

4. Phosphoribosyl-AMP cyclohydrolase, EC 3.5.4.19
   H2O + 1-(5-Phosphoribosyl)-AMP → 1-(5-Phosphoribosyl)-5-[(5-phosphoribosylamino)methylideneamino]imidazole-4-carboxamide  (cytosol)
   Genes: hisI [b2026]

5. 1-(5-phosphoribosyl)-5-[(5-phosphoribosylamino)methylideneamino)imidazole-4-carboxamide isomerase, EC 5.3.1.16
   1-(5-Phosphoribosyl)-5-[(5-phosphoribosylamino)methylideneamino]imidazole-4-carboxamide ⇌ 5-[(5-phospho-1-deoxyribulos-1-ylamino)methylideneamino]-1-(5-phosphoribosyl)imidazole-4-carboxamide  (cytosol)
   Genes: hisA [b2024]

6. Imidazole-glycerol-3-phosphate synthase, EC 2.4.2.-, 4.1.3.-, 4.3.2.
   L-Glutamine + 5-[(5-phospho-1-deoxyribulos-1-ylamino)methylideneamino]-1-(5-phosphoribosyl)imidazole-4-carboxamide → 5-Amino-1-(5-Phospho-D-ribosyl)imidazole-4-carboxamide + D-erythro-1-(Imidazol-4-yl)glycerol 3-phosphate + L-Glutamate + H+  (cytosol)
   Genes: hisH [b2023] and hisF [b2025]

7. Imidazoleglycerol-phosphate dehydratase, EC 4.2.1.19
   D-erythro-1-(Imidazol-4-yl)glycerol 3-phosphate → H2O + 3-(Imidazol-4-yl)-2-oxopropyl phosphate  (cytosol)
   Genes: hisB [b2022]

8. Histidinol-phosphate transaminase, EC 2.6.1.9
   L-Glutamate + 3-(Imidazol-4-yl)-2-oxopropyl phosphate → 2-Oxoglutarate + L-Histidinol phosphate  (cytosol)
   Genes: hisC [b2021]

9. Histidinol-phosphatase, EC 3.1.3.15
   H2O + L-Histidinol phosphate → L-Histidinol + Phosphate  (cytosol)
   Genes: hisB [b2022]

10. Histidinol dehydrogenase, EC 1.1.1.23
   H2O + L-Histidinol + 2 Nicotinamide adenine dinucleotide → 3 H+ + L-Histidine + 2 Nicotinamide adenine dinucleotide - reduced  (cytosol)
   Genes: hisD [b2020]

Genes: hisG, hisD, hisB, hisC, hisH, hisF, hisI, hisA, prs